Biosynthesis of steroids in an organism or community that the file does not name
Subsystem of iIA409_La_W_Cu_mxalafor_bd (mkulyashov/20ZR_CS_GSM_model_mSystems), a genome-scale metabolic model of an organism or community that the file does not name. It holds 4 reactions and 5 genes.
The model file names no subsystems; reactions are grouped by the subsystem or pathway that their identifiers have in BiGG, VMH, KEGG or MetaCyc, so a group may be only a fragment of its pathway.

reaction | equation | compartment | EC | gene rule | PMID
1-deoxy-d-xylulose-5-phosphate synthase | H+ + D-glyceraldehyde 3-phosphate + pyruvate => CO2 + 1-deoxy-D-xylulose 5-phosphate | cytosol | 2.2.1.7 | MEALZ_1323 or MEALZ_3091 | -
1-deoxy-d-xylulose 5-phosphate reductoisomerase | H+ + NADPH + 1-deoxy-D-xylulose 5-phosphate => NADP+ + 2-C-methyl-D-erythritol-4-phosphate | cytosol | 1.1.1.267 | MEALZ_2956 | -
4-diphosphocytidyl-2-C-methyl-d-erythritol kinase | ATP + 4-(cytidine 5'-diphospho)-2-C-methyl-D-erythritol => H+ + ADP + 2-phospho-4-(cytidine 5'-diphospho)-2-C-methyl-D-erythritol | cytosol | 2.7.1.148 | MEALZ_3370 | -
4-hydroxy-3-methylbut-2-en-1-yl diphosphate synthase | 2-C-methyl-D-erythritol-2,4-cyclodiphosphate + 2 a reduced ferredoxin => H2O + 3 H+ + 2 an oxidized ferredoxin + 1-hydroxy-2-methyl-2-(E)-butenyl 4-diphosphate | cytosol | 1.17.4.3 | MEALZ_1706 | -

Genes: MEALZ_1323, MEALZ_3091, MEALZ_2956, MEALZ_3370, MEALZ_1706